KBase model GCF_000025605.1: Pyrimidine metabolism
Organism: Thermocrinis albus DSM 14484
28 reactions and 25 genes.
The model file names no subsystems; reactions are grouped by the subsystem or pathway that their identifiers have in BiGG, VMH, KEGG or MetaCyc, so a group may be only a fragment of its pathway.

1. ATP:CMP phosphotransferase (rxn00364_c0), EC 2.7.4.14, 2.7.4.25
   ATP + CMP + H+ <-> ADP + CDP  (cytosol)
   Genes: THAL_RS02250

2. 2'-Deoxycytidine diphosphate:oxidized-thioredoxin 2'-oxidoreductase (rxn06076_c0), EC 1.17.4.1
   CDP + trdrd -> H2O + dCDP + trdox  (cytosol)
   Genes: THAL_RS03465 or THAL_RS03470

3. ATP:dCDP phosphotransferase (rxn01673_c0), EC 2.7.4.6
   ATP + dCDP <-> ADP + dCTP  (cytosol)
   Genes: THAL_RS02780

4. dCTP aminohydrolase (rxn01672_c0), EC 3.5.4.13
   H2O + H+ + dCTP -> NH3 + dUTP  (cytosol)
   Genes: THAL_RS02695

5. ATP:dUDP phosphotransferase (rxn01678_c0), EC 2.7.4.6
   ATP + dUDP <-> ADP + dUTP  (cytosol)
   Genes: THAL_RS02780

6. dUTP nucleotidohydrolase (rxn01519_c0), EC 3.6.1.19, 3.6.1.23
   H2O + dUTP -> PPi + 2 H+ + dUMP  (cytosol)
   Genes: THAL_RS03890

7. 2'-Deoxyuridine 5'-monophosphate phosphohydrolase (rxn01521_c0), EC 3.1.3.5
   H2O + dUMP -> Phosphate + Deoxyuridine  (cytosol)
   Genes: THAL_RS07530

8. deoxyuridine:orthophosphate 2-deoxy-D-ribosyltransferase (rxn01799_c0), EC 2.4.2.1, 2.4.2.23, 2.4.2.3
   Phosphate + Deoxyuridine <-> Uracil + deoxyribose-1-phosphate  (cytosol)
   Genes: THAL_RS01340

9. uracil hydro-lyase (adding D-ribose 5-phosphate;pseudouridine-5'-phosphate-forming) (rxn00776_c0), EC 3.2.-.-, 4.2.1.70
   Uracil + ribose-5-phosphate -> H2O + Pseudouridine 5'-phosphate  (cytosol)
   Genes: (THAL_RS00940 and THAL_RS07630) or (THAL_RS02945 and THAL_RS00640)

10. 5,10-methylenetetrahydrofolate,NADPH:dUMP C-methyltransferase (rxn04464_c0), EC 2.1.1.148
   5-10-Methylenetetrahydrofolate + dUMP + FADH2 -> FAD + H+ + Tetrahydrofolate + dTMP  (cytosol)

11. ATP:dTMP phosphotransferase (rxn01513_c0), EC 2.7.4.12, 2.7.4.13, 2.7.4.9
   ATP + H+ + dTMP <-> ADP + dTDP  (cytosol)
   Genes: THAL_RS06235

12. ATP:dTDP phosphotransferase (rxn01512_c0), EC 2.7.4.6
   ATP + dTDP <-> ADP + TTP  (cytosol)
   Genes: THAL_RS02780

13. ATP:dCMP phosphotransferase (rxn01219_c0), EC 2.7.4.14, 2.7.4.25
   ATP + H+ + dCMP <-> ADP + dCDP  (cytosol)
   Genes: THAL_RS02250

14. NADPH:oxidized-thioredoxin oxidoreductase (rxn05289_c0), EC 1.6.4.5, 1.8.1.9
   NADPH + H+ + trdox <-> NADP + trdrd  (cytosol)
   Genes: THAL_RS06895 and THAL_RS07355 and THAL_RS05575

15. 2'-Deoxyuridine 5'-diphosphate:oxidized-thioredoxin 2'-oxidoreductase (rxn06075_c0), EC 1.17.4.1
   UDP + trdrd -> H2O + dUDP + trdox  (cytosol)
   Genes: THAL_RS03465 or THAL_RS03470

16. ATP:CDP phosphotransferase (rxn00409_c0), EC 2.7.4.6
   ATP + CDP <-> ADP + CTP  (cytosol)
   Genes: THAL_RS02780

17. UTP:ammonia ligase(ADP-forming) (rxn00410_c0), EC 6.3.4.2
   ATP + NH3 + UTP <-> ADP + Phosphate + CTP + 2 H+  (cytosol)
   Genes: THAL_RS02160

18. CTP aminohydrolase (rxn00407_c0), EC 3.5.4.13
   H2O + CTP + H+ -> NH3 + UTP  (cytosol)
   Genes: THAL_RS02695

19. UTP:L-glutamine amido-ligase (ADP-forming) (rxn00412_c0), EC 6.3.4.2
   H2O + ATP + L-Glutamine + UTP -> ADP + Phosphate + L-Glutamate + CTP + 2 H+  (cytosol)
   Genes: THAL_RS02160

20. ATP:UDP phosphotransferase (rxn00117_c0), EC 2.7.4.6
   ATP + UDP <-> ADP + UTP  (cytosol)
   Genes: THAL_RS02780

21. Orotidine-5'-phosphate:diphosphate phospho-alpha-D-ribosyl-transferase (rxn01362_c0), EC 2.4.2.10
   PRPP + Orotate -> PPi + H+ + Orotidylic acid  (cytosol)
   Genes: THAL_RS07495

22. orotidine-5'-phosphate carboxy-lyase (UMP-forming) (rxn00710_c0), EC 4.1.1.23
   H+ + Orotidylic acid -> CO2 + UMP  (cytosol)
   Genes: THAL_RS05220

23. ATP:UMP phosphotransferase (rxn00119_c0), EC 2.7.4.14, 2.7.4.22, 2.7.4.4
   ATP + H+ + UMP -> ADP + UDP  (cytosol)

24. (S)-Dihydroorotate amidohydrolase (rxn01465_c0), EC 3.5.2.3
   H2O + S-Dihydroorotate <-> H+ + N-Carbamoyl-L-aspartate  (cytosol)
   Genes: THAL_RS05705

25. ITP:cytidine 5'-phosphotransferase (rxn00707_c0), EC 2.7.1.48
   ITP + Cytidine <-> CMP + H+ + IDP  (cytosol)
   Genes: THAL_RS02250

26. P1,P4-bis(5'-uridyl)-tetraphosphate uridylohydrolase (rxn00714_c0), EC 3.6.1.17
   H2O + UppppU -> UTP + H+ + UMP  (cytosol)
   Genes: THAL_RS02975

27. hydrogen-carbonate:L-glutamine amido-ligase (ADP-forming, carbamate-phosphorylating) (rxn00414_c0), EC 6.3.5.5
   H2O + 2 ATP + L-Glutamine + H2CO3 -> 2 ADP + Phosphate + L-Glutamate + 2 H+ + Carbamoylphosphate  (cytosol)
   Genes: THAL_RS00805 and THAL_RS07680 and THAL_RS04310

28. Carbamoyl-phosphate:L-aspartate carbamoyltransferase (rxn01018_c0), EC 2.1.3.2
   L-Aspartate + Carbamoylphosphate -> Phosphate + H+ + N-Carbamoyl-L-aspartate  (cytosol)
   Genes: THAL_RS07455